# Biosynthesis of amino acids - Paenarthrobacter ureafaciens
KEGG pathway pue01230
Organism: Paenarthrobacter ureafaciens (Prokaryotes > Bacteria > Actinomycetota > Paenarthrobacter)
The steps and any description are KEGG's general ones. This genome's genes are matched to them by orthology.
Class: Pathway map

This map presents a modular architecture of the biosynthesis pathways of twenty amino acids, which may be viewed as consisting of the core part and its extensions. The core part is the KEGG module for conversion of three-carbon compounds from glyceraldehyde-3P to pyruvate, together with the pathways around serine and glycine. This KEGG module is the most conserved one in the KEGG MODULE database and is found in almost all the completely sequenced genomes. The extensions are the pathways containing the reaction modules RM001, RM033, RM032, and RM002 for biosynthesis of branched-chain amino acids (left) and basic amino acids (bottom), and the pathways for biosynthesis of histidine and aromatic amino acids (top right). It is interesting to note that the so-called essential amino acids that cannot be synthesized in human and other organisms generally appear in these extensions. Furthermore, the bottom extension of basic amino acids appears to be most divergent containing multiple pathways for lysine biosynthesis and multiple gene sets for arginine biosynthesis.

Valine/isoleucine biosynthesis, pyruvate => valine / 2-oxobutanoate => isoleucine (module M00019, complete in this genome)
1) Pyruvate => (S)-2-Acetolactate. (S)-2-Acetolactate + CO2 <=> 2 Pyruvate (R00226, EC 2.2.1.6). Catalysed by acetolactate synthase I/II/III large subunit: FV140_03520, FV140_05500, FV140_10095; acetolactate synthase I/III small subunit: ilvN (FV140_13845).
2) (S)-2-Acetolactate <=> 3-Hydroxy-3-methyl-2-oxobutanoic acid (R05071, EC 1.1.1.86). Catalysed by ketol-acid reductoisomerase: ilvC (FV140_13840).
3) 3-Hydroxy-3-methyl-2-oxobutanoic acid => (R)-2,3-Dihydroxy-3-methylbutanoate. (R)-2,3-Dihydroxy-3-methylbutanoate + NADP+ <=> 3-Hydroxy-3-methyl-2-oxobutanoic acid + NADPH + H+ (R04440, EC 1.1.1.86). Catalysed by ketol-acid reductoisomerase: ilvC.
  Alternative to steps 2-3: (S)-2-Acetolactate => (R)-2,3-Dihydroxy-3-methylbutanoate. (R)-2,3-Dihydroxy-3-methylbutanoate + NADP+ <=> (S)-2-Acetolactate + NADPH + H+ (R04439, EC 1.1.1.86). Catalysed by ketol-acid reductoisomerase: ilvC.
4) (R)-2,3-Dihydroxy-3-methylbutanoate => 3-Methyl-2-oxobutanoic acid. (R)-2,3-Dihydroxy-3-methylbutanoate <=> 3-Methyl-2-oxobutanoic acid + H2O (R04441, EC 4.2.1.9). Catalysed by dihydroxy-acid dehydratase: ilvD (FV140_02950), ilvD (FV140_13855).
5) 3-Methyl-2-oxobutanoic acid <=> L-Valine. L-Valine + 2-Oxoglutarate <=> 3-Methyl-2-oxobutanoic acid + L-Glutamate (R01214, EC 2.6.1.42). Catalysed by branched-chain amino acid aminotransferase: FV140_13790.
6) New starting compound: 2-Oxobutanoate => (S)-2-Aceto-2-hydroxybutanoate. Pyruvate + 2-Oxobutanoate <=> (S)-2-Aceto-2-hydroxybutanoate + CO2 (R08648, EC 2.2.1.6). Catalysed by acetolactate synthase I/II/III large subunit: FV140_03520, FV140_05500, FV140_10095; acetolactate synthase I/III small subunit: ilvN.
7) (S)-2-Aceto-2-hydroxybutanoate <=> (R)-3-Hydroxy-3-methyl-2-oxopentanoate (R05069, EC 1.1.1.86). Catalysed by ketol-acid reductoisomerase: ilvC.
8) (R)-3-Hydroxy-3-methyl-2-oxopentanoate => (R)-2,3-Dihydroxy-3-methylpentanoate. (R)-2,3-Dihydroxy-3-methylpentanoate + NADP+ <=> (R)-3-Hydroxy-3-methyl-2-oxopentanoate + NADPH + H+ (R05068, EC 1.1.1.86). Catalysed by ketol-acid reductoisomerase: ilvC.
9) (R)-2,3-Dihydroxy-3-methylpentanoate => (S)-3-Methyl-2-oxopentanoic acid. (R)-2,3-Dihydroxy-3-methylpentanoate <=> (S)-3-Methyl-2-oxopentanoic acid + H2O (R05070, EC 4.2.1.9). Catalysed by dihydroxy-acid dehydratase: ilvD.
10) (S)-3-Methyl-2-oxopentanoic acid <=> L-Isoleucine. L-Isoleucine + 2-Oxoglutarate <=> (S)-3-Methyl-2-oxopentanoic acid + L-Glutamate (R02199, EC 2.6.1.42). Catalysed by branched-chain amino acid aminotransferase: FV140_13790.

Lysine biosynthesis, succinyl-DAP pathway, aspartate => lysine (module M00016, complete in this genome)
1) L-Aspartate => 4-Phospho-L-aspartate. ATP + L-Aspartate <=> ADP + 4-Phospho-L-aspartate (R00480, EC 2.7.2.4). Catalysed by aspartate kinase: FV140_03170.
2) 4-Phospho-L-aspartate => L-Aspartate 4-semialdehyde. L-Aspartate 4-semialdehyde + Orthophosphate + NADP+ <=> 4-Phospho-L-aspartate + NADPH + H+ (R02291, EC 1.2.1.11). Catalysed by aspartate-semialdehyde dehydrogenase: asd (FV140_16310).
3) L-Aspartate 4-semialdehyde => (2S,4S)-4-Hydroxy-2,3,4,5-tetrahydrodipicolinate. L-Aspartate 4-semialdehyde + Pyruvate <=> (2S,4S)-4-Hydroxy-2,3,4,5-tetrahydrodipicolinate + H2O (R10147, EC 4.3.3.7). Catalysed by 4-hydroxy-tetrahydrodipicolinate synthase: FV140_03845, FV140_05580, dapA (FV140_07755), FV140_20585.
4) (2S,4S)-4-Hydroxy-2,3,4,5-tetrahydrodipicolinate => 2,3,4,5-Tetrahydrodipicolinate. 2,3,4,5-Tetrahydrodipicolinate + NAD+ + H2O <=> (2S,4S)-4-Hydroxy-2,3,4,5-tetrahydrodipicolinate + NADH + H+ (R04198, EC 1.17.1.8). Catalysed by 4-hydroxy-tetrahydrodipicolinate reductase: FV140_07735. Alternatively: 2,3,4,5-Tetrahydrodipicolinate + NADP+ + H2O <=> (2S,4S)-4-Hydroxy-2,3,4,5-tetrahydrodipicolinate + NADPH + H+ (R04199, EC 1.17.1.8). Catalysed by 4-hydroxy-tetrahydrodipicolinate reductase: FV140_07735.
5) 2,3,4,5-Tetrahydrodipicolinate => N-Succinyl-2-L-amino-6-oxoheptanedioate. Succinyl-CoA + 2,3,4,5-Tetrahydrodipicolinate + H2O <=> CoA + N-Succinyl-2-L-amino-6-oxoheptanedioate (R04365, EC 2.3.1.117). Catalysed by 2,3,4,5-tetrahydropyridine-2,6-dicarboxylate N-succinyltransferase: dapD (FV140_15280).
6) N-Succinyl-2-L-amino-6-oxoheptanedioate => N-Succinyl-LL-2,6-diaminoheptanedioate. N-Succinyl-LL-2,6-diaminoheptanedioate + 2-Oxoglutarate <=> N-Succinyl-2-L-amino-6-oxoheptanedioate + L-Glutamate (R04475, EC 2.6.1.17). Catalysed by acetylornithine/N-succinyldiaminopimelate aminotransferase: FV140_07965; N-succinyldiaminopimelate aminotransferase: FV140_13675.
7) N-Succinyl-LL-2,6-diaminoheptanedioate => LL-2,6-Diaminoheptanedioate. N-Succinyl-LL-2,6-diaminoheptanedioate + H2O <=> Succinate + LL-2,6-Diaminoheptanedioate (R02734, EC 3.5.1.18). Catalysed by succinyl-diaminopimelate desuccinylase: FV140_15275.
8) LL-2,6-Diaminoheptanedioate <=> meso-2,6-Diaminoheptanedioate (R02735, EC 5.1.1.7). Catalysed by diaminopimelate epimerase: FV140_07815.
9) meso-2,6-Diaminoheptanedioate => L-Lysine. meso-2,6-Diaminoheptanedioate <=> L-Lysine + CO2 (R00451, EC 4.1.1.20). Catalysed by diaminopimelate decarboxylase: lysA (FV140_14310).

Histidine biosynthesis, PRPP => histidine (module M00026, complete in this genome)
1) 5-Phospho-alpha-D-ribose 1-diphosphate => 1-(5-Phospho-D-ribosyl)-ATP. 1-(5-Phospho-D-ribosyl)-ATP + Diphosphate <=> ATP + 5-Phospho-alpha-D-ribose 1-diphosphate (R01071, EC 2.4.2.17). Catalysed by ATP phosphoribosyltransferase: FV140_09005.
2) 1-(5-Phospho-D-ribosyl)-ATP => Phosphoribosyl-AMP. 1-(5-Phospho-D-ribosyl)-ATP + H2O <=> Phosphoribosyl-AMP + Diphosphate (R04035, EC 3.6.1.31). Catalysed by phosphoribosyl-ATP pyrophosphohydrolase: FV140_09000.
3) Phosphoribosyl-AMP => 5-(5-Phospho-D-ribosylaminoformimino)-1-(5-phosphoribosyl)-imidazole-4-carboxamide. Phosphoribosyl-AMP + H2O <=> 5-(5-Phospho-D-ribosylaminoformimino)-1-(5-phosphoribosyl)-imidazole-4-carboxamide (R04037, EC 3.5.4.19). Catalysed by phosphoribosyl-AMP cyclohydrolase: hisI (FV140_09020).
4) 5-(5-Phospho-D-ribosylaminoformimino)-1-(5-phosphoribosyl)-imidazole-4-carboxamide <=> N-(5'-Phospho-D-1'-ribulosylformimino)-5-amino-1-(5''-phospho-D-ribosyl)-4-imidazolecarboxamide (R04640, EC 5.3.1.16). Catalysed by phosphoribosyl isomerase A: priA (FV140_07860).
5) N-(5'-Phospho-D-1'-ribulosylformimino)-5-amino-1-(5''-phospho-D-ribosyl)-4-imidazolecarboxamide => D-erythro-1-(Imidazol-4-yl)glycerol 3-phosphate. N-(5'-Phospho-D-1'-ribulosylformimino)-5-amino-1-(5''-phospho-D-ribosyl)-4-imidazolecarboxamide + L-Glutamine <=> D-erythro-1-(Imidazol-4-yl)glycerol 3-phosphate + 1-(5'-Phosphoribosyl)-5-amino-4-imidazolecarboxamide + L-Glutamate (R04558, EC 4.3.2.10). Catalysed by imidazole glycerol-phosphate synthase subunit HisF: hisF (FV140_09010); imidazole glycerol-phosphate synthase subunit HisH: hisH (FV140_07855).
6) D-erythro-1-(Imidazol-4-yl)glycerol 3-phosphate => 3-(Imidazol-4-yl)-2-oxopropyl phosphate. D-erythro-1-(Imidazol-4-yl)glycerol 3-phosphate <=> 3-(Imidazol-4-yl)-2-oxopropyl phosphate + H2O (R03457, EC 4.2.1.19). Catalysed by imidazoleglycerol-phosphate dehydratase: hisB (FV140_07850).
7) 3-(Imidazol-4-yl)-2-oxopropyl phosphate => L-Histidinol phosphate. L-Histidinol phosphate + 2-Oxoglutarate <=> 3-(Imidazol-4-yl)-2-oxopropyl phosphate + L-Glutamate (R03243, EC 2.6.1.9). Catalysed by histidinol-phosphate aminotransferase: FV140_07845, FV140_20255.
8) L-Histidinol phosphate => L-Histidinol. L-Histidinol phosphate + H2O <=> L-Histidinol + Orthophosphate (R03013, EC 3.1.3.15). Catalysed by histidinol-phosphatase: hisN (FV140_14465).
9) L-Histidinol => L-Histidinal. L-Histidinol + NAD+ <=> L-Histidinal + NADH + H+ (R03012, EC 1.1.1.23). Catalysed by histidinol dehydrogenase: hisD (FV140_08525).
10) L-Histidinal => L-Histidine. L-Histidinal + H2O + NAD+ <=> L-Histidine + NADH + H+ (R01163, EC 1.1.1.23). Catalysed by histidinol dehydrogenase: hisD.

Shikimate pathway, phosphoenolpyruvate + erythrose-4P => chorismate (module M00022, complete in this genome)
1) Phosphoenolpyruvate + D-Erythrose 4-phosphate => 2-Dehydro-3-deoxy-D-arabino-heptonate 7-phosphate. Phosphoenolpyruvate + D-Erythrose 4-phosphate + H2O <=> 2-Dehydro-3-deoxy-D-arabino-heptonate 7-phosphate + Orthophosphate (R01826, EC 2.5.1.54). Catalysed by 3-deoxy-7-phosphoheptulonate synthase: FV140_08350, FV140_17345.
2) 2-Dehydro-3-deoxy-D-arabino-heptonate 7-phosphate => 3-Dehydroquinate. 2-Dehydro-3-deoxy-D-arabino-heptonate 7-phosphate <=> 3-Dehydroquinate + Orthophosphate (R03083, EC 4.2.3.4). Catalysed by 3-dehydroquinate synthase: FV140_11510.
3) 3-Dehydroquinate => 3-Dehydroshikimate. 3-Dehydroquinate <=> 3-Dehydroshikimate + H2O (R03084, EC 4.2.1.10). Catalysed by 3-dehydroquinate dehydratase II: aroQ (FV140_17695).
4) 3-Dehydroshikimate => Shikimate. Shikimate + NADP+ <=> 3-Dehydroshikimate + NADPH + H+ (R02413, EC 1.1.1.25). Catalysed by shikimate dehydrogenase: FV140_15730.
5) Shikimate => Shikimate 3-phosphate. ATP + Shikimate <=> ADP + Shikimate 3-phosphate (R02412, EC 2.7.1.71). Catalysed by shikimate kinase: FV140_11515.
6) Shikimate 3-phosphate => 5-O-(1-Carboxyvinyl)-3-phosphoshikimate. Phosphoenolpyruvate + Shikimate 3-phosphate <=> Orthophosphate + 5-O-(1-Carboxyvinyl)-3-phosphoshikimate (R03460, EC 2.5.1.19). Catalysed by 3-phosphoshikimate 1-carboxyvinyltransferase: aroA (FV140_14455).
7) 5-O-(1-Carboxyvinyl)-3-phosphoshikimate => Chorismate. 5-O-(1-Carboxyvinyl)-3-phosphoshikimate <=> Chorismate + Orthophosphate (R01714, EC 4.2.3.5). Catalysed by chorismate synthase: aroC (FV140_11520).

Glycolysis, core module involving three-carbon compounds (module M00002, complete in this genome)
1) Glycerone phosphate <=> D-Glyceraldehyde 3-phosphate. D-Glyceraldehyde 3-phosphate <=> Glycerone phosphate (R01015, EC 5.3.1.1). Catalysed by triosephosphate isomerase (TIM): FV140_10590.
2) D-Glyceraldehyde 3-phosphate <=> 3-Phospho-D-glyceroyl phosphate. D-Glyceraldehyde 3-phosphate + Orthophosphate + NAD+ <=> 3-Phospho-D-glyceroyl phosphate + NADH + H+ (R01061, EC 1.2.1.12, 1.2.1.59). Catalysed by glyceraldehyde 3-phosphate dehydrogenase (phosphorylating): gap (FV140_10580), FV140_12155; glyceraldehyde-3-phosphate dehydrogenase (NAD(P)+) (phosphorylating): FV140_12360. Alternatively: D-Glyceraldehyde 3-phosphate + Orthophosphate + NADP+ <=> 3-Phospho-D-glyceroyl phosphate + NADPH + H+ (R01063, EC 1.2.1.59). Catalysed by glyceraldehyde-3-phosphate dehydrogenase (NAD(P)+) (phosphorylating): FV140_12360.
3) 3-Phospho-D-glyceroyl phosphate <=> 3-Phospho-D-glycerate. ATP + 3-Phospho-D-glycerate <=> ADP + 3-Phospho-D-glyceroyl phosphate (R01512, EC 2.7.2.3). Catalysed by phosphoglycerate kinase: FV140_10585.
4) 3-Phospho-D-glycerate <=> 2-Phospho-D-glycerate. 2-Phospho-D-glycerate <=> 3-Phospho-D-glycerate (R01518, EC 5.4.2.11). Catalysed by 2,3-bisphosphoglycerate-dependent phosphoglycerate mutase: FV140_04550, FV140_12760, FV140_21265.
5) 2-Phospho-D-glycerate <=> Phosphoenolpyruvate. 2-Phospho-D-glycerate <=> Phosphoenolpyruvate + H2O (R00658, EC 4.2.1.11). Catalysed by enolase 1/2/3: FV140_06340, FV140_12755.
6) Phosphoenolpyruvate => Pyruvate. ATP + Pyruvate <=> ADP + Phosphoenolpyruvate (R00200, EC 2.7.1.40). Catalysed by pyruvate kinase: pyk (FV140_09070).

Threonine biosynthesis, aspartate => homoserine => threonine (module M00018, complete in this genome)
1) L-Aspartate => 4-Phospho-L-aspartate. Reaction R00480 (FV140_03170), as in step 1 of module M00016.
2) 4-Phospho-L-aspartate => L-Aspartate 4-semialdehyde. Reaction R02291 (asd), as in step 2 of module M00016.
3) L-Aspartate 4-semialdehyde => L-Homoserine. L-Homoserine + NAD+ <=> L-Aspartate 4-semialdehyde + NADH + H+ (R01773, EC 1.1.1.3). Catalysed by homoserine dehydrogenase: FV140_14305. Alternatively: L-Homoserine + NADP+ <=> L-Aspartate 4-semialdehyde + NADPH + H+ (R01775, EC 1.1.1.3). Catalysed by homoserine dehydrogenase: FV140_14305.
4) L-Homoserine => O-Phospho-L-homoserine. ATP + L-Homoserine <=> ADP + O-Phospho-L-homoserine (R01771, EC 2.7.1.39). Catalysed by homoserine kinase: FV140_14295.
5) O-Phospho-L-homoserine => L-Threonine. O-Phospho-L-homoserine + H2O <=> L-Threonine + Orthophosphate (R01466, EC 4.2.3.1). Catalysed by threonine synthase: FV140_14300.

Ornithine biosynthesis, glutamate => ornithine (module M00028, complete in this genome)
1) L-Glutamate => N-Acetyl-L-glutamate. Acetyl-CoA + L-Glutamate <=> CoA + N-Acetyl-L-glutamate (R00259, EC 2.3.1.1). Catalysed by amino-acid N-acetyltransferase: FV140_00710; glutamate N-acetyltransferase / amino-acid N-acetyltransferase: argJ (FV140_07955); N-acetylglutamate synthase: FV140_11570.
2) N-Acetyl-L-glutamate => N-Acetyl-L-glutamate 5-phosphate. ATP + N-Acetyl-L-glutamate <=> ADP + N-Acetyl-L-glutamate 5-phosphate (R02649, EC 2.7.2.8). Catalysed by acetylglutamate kinase: argB (FV140_07960).
3) N-Acetyl-L-glutamate 5-phosphate => N-Acetyl-L-glutamate 5-semialdehyde. N-Acetyl-L-glutamate 5-semialdehyde + Orthophosphate + NADP+ <=> N-Acetyl-L-glutamate 5-phosphate + NADPH + H+ (R03443, EC 1.2.1.38). Catalysed by N-acetyl-gamma-glutamyl-phosphate reductase: FV140_07950.
4) N-Acetyl-L-glutamate 5-semialdehyde => N-Acetylornithine. N-Acetylornithine + 2-Oxoglutarate <=> N-Acetyl-L-glutamate 5-semialdehyde + L-Glutamate (R02283, EC 2.6.1.11). Catalysed by acetylornithine/N-succinyldiaminopimelate aminotransferase: FV140_07965.
5) N-Acetylornithine => L-Ornithine. N-Acetylornithine + L-Glutamate <=> L-Ornithine + N-Acetyl-L-glutamate (R02282, EC 2.3.1.35). Catalysed by glutamate N-acetyltransferase / amino-acid N-acetyltransferase: argJ.

Pentose phosphate pathway, non-oxidative phase, fructose-6P => ribose-5P (module M00007, complete in this genome)
1) D-Fructose 6-phosphate + D-Glyceraldehyde 3-phosphate <=> D-Erythrose 4-phosphate + D-Xylulose 5-phosphate (R01067, EC 2.2.1.1). Catalysed by transketolase: FV140_10630, FV140_21605, FV140_21610.
2) D-Erythrose 4-phosphate + D-Fructose 6-phosphate <=> Sedoheptulose 7-phosphate + D-Glyceraldehyde 3-phosphate. Sedoheptulose 7-phosphate + D-Glyceraldehyde 3-phosphate <=> D-Erythrose 4-phosphate + D-Fructose 6-phosphate (R08575, EC 2.2.1.2). Catalysed by transaldolase: tal (FV140_10625).
3) Sedoheptulose 7-phosphate + D-Glyceraldehyde 3-phosphate <=> D-Ribose 5-phosphate + D-Xylulose 5-phosphate (R01641, EC 2.2.1.1). Catalysed by transketolase: FV140_10630, FV140_21605, FV140_21610.
4) D-Xylulose 5-phosphate <=> D-Ribulose 5-phosphate. D-Ribulose 5-phosphate <=> D-Xylulose 5-phosphate (R01529, EC 5.1.3.1). Catalysed by ribulose-phosphate 3-epimerase: rpe (FV140_08965).
5) D-Ribulose 5-phosphate <=> D-Ribose 5-phosphate. D-Ribose 5-phosphate <=> D-Ribulose 5-phosphate (R01056, EC 5.3.1.6). Catalysed by ribose 5-phosphate isomerase B: FV140_05675, FV140_12020, FV140_21635.

Formaldehyde assimilation, ribulose monophosphate pathway (module M00345, complete in this genome)
1) D-Ribulose 5-phosphate + Formaldehyde <=> D-arabino-Hex-3-ulose 6-phosphate (R05338, EC 4.1.2.43). Catalysed by 3-hexulose-6-phosphate synthase: hxlA (FV140_21525).
2) D-arabino-Hex-3-ulose 6-phosphate <=> D-Fructose 6-phosphate (R05339, EC 5.3.1.27). Catalysed by 6-phospho-3-hexuloisomerase: hxlB (FV140_21530).
3) D-Fructose 6-phosphate <=> D-Fructose 1,6-bisphosphate. ATP + D-Fructose 6-phosphate <=> ADP + D-Fructose 1,6-bisphosphate (R00756, EC 2.7.1.11). Catalysed by 6-phosphofructokinase 2: FV140_09150; ATP-dependent phosphofructokinase / diphosphate-dependent phosphofructokinase: FV140_09715, FV140_16230.
4) D-Fructose 1,6-bisphosphate <=> D-Glyceraldehyde 3-phosphate. D-Fructose 1,6-bisphosphate <=> Glycerone phosphate + D-Glyceraldehyde 3-phosphate (R01068, EC 4.1.2.13). Catalysed by fructose-bisphosphate aldolase, class II: fbaA (FV140_02830), FV140_07210.

Serine biosynthesis, glycerate-3P => serine (module M00020, complete in this genome)
1) 3-Phospho-D-glycerate <=> 3-Phosphonooxypyruvate. 3-Phospho-D-glycerate + NAD+ <=> 3-Phosphonooxypyruvate + NADH + H+ (R01513, EC 1.1.1.95). Catalysed by D-3-phosphoglycerate dehydrogenase / 2-oxoglutarate reductase: FV140_09885, FV140_13835.
2) 3-Phosphonooxypyruvate <=> O-Phospho-L-serine. O-Phospho-L-serine + 2-Oxoglutarate <=> 3-Phosphonooxypyruvate + L-Glutamate (R04173, EC 2.6.1.52). Catalysed by phosphoserine aminotransferase: FV140_05230.
3) O-Phospho-L-serine => L-Serine. O-Phospho-L-serine + H2O <=> L-Serine + Orthophosphate (R00582, EC 3.1.3.3). Catalysed by phosphoserine phosphatase: serB (FV140_10760).

Citrate cycle, first carbon oxidation, oxaloacetate => 2-oxoglutarate (module M00010, complete in this genome)
1) Oxaloacetate + Acetyl-CoA => Citrate. Citrate + CoA <=> Acetyl-CoA + H2O + Oxaloacetate (R00351, EC 2.3.3.1, 2.3.3.5). Catalysed by citrate synthase: FV140_15325; 2-methylcitrate synthase: FV140_08085.
2) Citrate => Isocitrate. Citrate <=> cis-Aconitate + H2O (R01325, EC 4.2.1.3). Catalysed by aconitate hydratase A / 2-methylisocitrate dehydratase: acnA (FV140_08790). Then: Isocitrate <=> cis-Aconitate + H2O (R01900, EC 4.2.1.3). Catalysed by aconitate hydratase A / 2-methylisocitrate dehydratase: acnA. Alternatively: Citrate <=> Isocitrate (R01324, EC 4.2.1.3). Catalysed by aconitate hydratase A / 2-methylisocitrate dehydratase: acnA.
3) Isocitrate => 2-Oxoglutarate. Isocitrate + NADP+ <=> Oxalosuccinate + NADPH + H+ (R01899, EC 1.1.1.42). Catalysed by isocitrate dehydrogenase: FV140_06075. Then: Oxalosuccinate <=> 2-Oxoglutarate + CO2 (R00268, EC 1.1.1.42). Catalysed by isocitrate dehydrogenase: FV140_06075. Alternatively: Isocitrate + NADP+ <=> 2-Oxoglutarate + CO2 + NADPH + H+ (R00267, EC 1.1.1.42). Catalysed by isocitrate dehydrogenase: FV140_06075.

Proline biosynthesis, glutamate => proline (module M00015, complete in this genome)
1) L-Glutamate => L-Glutamyl 5-phosphate. ATP + L-Glutamate <=> ADP + L-Glutamyl 5-phosphate (R00239, EC 2.7.2.11). Catalysed by glutamate 5-kinase: FV140_11900.
2) L-Glutamyl 5-phosphate => L-Glutamate 5-semialdehyde. L-Glutamate 5-semialdehyde + Orthophosphate + NADP+ <=> L-Glutamyl 5-phosphate + NADPH + H+ (R03313, EC 1.2.1.41). Catalysed by glutamate-5-semialdehyde dehydrogenase: FV140_11895.
3) L-Glutamate 5-semialdehyde => (S)-1-Pyrroline-5-carboxylate. L-Glutamate 5-semialdehyde <=> (S)-1-Pyrroline-5-carboxylate + H2O (R03314). Non-enzymatic.
4) (S)-1-Pyrroline-5-carboxylate => L-Proline. L-Proline + NADP+ <=> (S)-1-Pyrroline-5-carboxylate + NADPH + H+ (R01251, EC 1.5.1.2). Catalysed by pyrroline-5-carboxylate reductase: FV140_17520.

Arginine biosynthesis, ornithine => arginine (module M00844, complete in this genome)
1) Carbamoyl phosphate + L-Ornithine => L-Citrulline. Carbamoyl phosphate + L-Ornithine <=> Orthophosphate + L-Citrulline (R01398, EC 2.1.3.3). Catalysed by ornithine carbamoyltransferase: argF (FV140_07970).
2) L-Citrulline + L-Aspartate => N-(L-Arginino)succinate. ATP + L-Citrulline + L-Aspartate <=> AMP + Diphosphate + N-(L-Arginino)succinate (R01954, EC 6.3.4.5). Catalysed by argininosuccinate synthase: FV140_07980.
3) N-(L-Arginino)succinate => L-Arginine + Fumarate. N-(L-Arginino)succinate <=> Fumarate + L-Arginine (R01086, EC 4.3.2.1). Catalysed by argininosuccinate lyase: argH (FV140_07985).

Cysteine biosynthesis, serine => cysteine (module M00021, complete in this genome)
1) L-Serine => O-Acetyl-L-serine. L-Serine + Acetyl-CoA <=> O-Acetyl-L-serine + CoA (R00586, EC 2.3.1.30). Catalysed by serine O-acetyltransferase: cysE (FV140_12190).
2) O-Acetyl-L-serine + Hydrogen sulfide => L-Cysteine. O-Acetyl-L-serine + Hydrogen sulfide <=> L-Cysteine + Acetate (R00897, EC 2.5.1.47). Catalysed by cysteine synthase: cysK (FV140_12185).

Methionine biosynthesis, aspartate => homoserine => methionine (module M00017, partly present)
1) L-Aspartate => 4-Phospho-L-aspartate. Reaction R00480 (FV140_03170), as in step 1 of module M00016.
2) 4-Phospho-L-aspartate => L-Aspartate 4-semialdehyde. Reaction R02291 (asd), as in step 2 of module M00016.
3) L-Aspartate 4-semialdehyde => L-Homoserine. Reaction R01773 (FV140_14305), as in step 3 of module M00018. Alternatively: Reaction R01775 (FV140_14305), as in step 3 of module M00018.
4) L-Homoserine => O-Succinyl-L-homoserine. Succinyl-CoA + L-Homoserine <=> CoA + O-Succinyl-L-homoserine (R01777, EC 2.3.1.46). Catalysed by homoserine O-acetyltransferase/O-succinyltransferase: FV140_07235.
5) O-Succinyl-L-homoserine => L-Cystathionine. O-Succinyl-L-homoserine + L-Cysteine <=> L-Cystathionine + Succinate (R03260, EC 2.5.1.48). Catalysed by cystathionine gamma-synthase: FV140_04535, FV140_16490.
6) From the product of step 3: L-Homoserine => O-Phospho-L-homoserine. Reaction R01771 (FV140_14295), as in step 4 of module M00018.
7) O-Phospho-L-homoserine => L-Cystathionine. Reaction R13363. No gene is listed for this step.
8) L-Cystathionine => L-Homocysteine. Reaction R01286. No gene is listed for this step.
9) L-Homocysteine => L-Methionine. 5-Methyltetrahydrofolate + L-Homocysteine <=> Tetrahydrofolate + L-Methionine (R00946, EC 2.1.1.13). Catalysed by 5-methyltetrahydrofolate--homocysteine methyltransferase: metH (FV140_20890). Alternatively: 5-Methyltetrahydropteroyltri-L-glutamate + L-Homocysteine <=> Tetrahydropteroyltri-L-glutamate + L-Methionine (R04405, EC 2.1.1.14). Catalysed by 5-methyltetrahydropteroyltriglutamate--homocysteine methyltransferase: FV140_09395.

Tryptophan biosynthesis, chorismate => tryptophan (module M00023, partly present)
1) Chorismate => Anthranilate. Chorismate + Ammonia <=> Anthranilate + Pyruvate + H2O (R00985, EC 4.1.3.27). Catalysed by anthranilate synthase component I: FV140_09025. Alternatively: Chorismate + L-Glutamine <=> Anthranilate + Pyruvate + L-Glutamate (R00986, EC 4.1.3.27). Catalysed by anthranilate synthase component I: FV140_09025.
2) Anthranilate => N-(5-Phospho-D-ribosyl)anthranilate. N-(5-Phospho-D-ribosyl)anthranilate + Diphosphate <=> Anthranilate + 5-Phospho-alpha-D-ribose 1-diphosphate (R01073, EC 2.4.2.18). Catalysed by anthranilate phosphoribosyltransferase: trpD (FV140_11180).
3) N-(5-Phospho-D-ribosyl)anthranilate <=> 1-(2-Carboxyphenylamino)-1-deoxy-D-ribulose 5-phosphate (R03509, EC 5.3.1.24). Catalysed by phosphoribosylanthranilate isomerase: FV140_18630; phosphoribosyl isomerase A: priA.
4) 1-(2-Carboxyphenylamino)-1-deoxy-D-ribulose 5-phosphate => Indoleglycerol phosphate. 1-(2-Carboxyphenylamino)-1-deoxy-D-ribulose 5-phosphate <=> Indoleglycerol phosphate + CO2 + H2O (R03508, EC 4.1.1.48). Catalysed by indole-3-glycerol phosphate synthase: trpC (FV140_09040).
5) Indoleglycerol phosphate => L-Tryptophan. L-Serine + Indoleglycerol phosphate <=> L-Tryptophan + D-Glyceraldehyde 3-phosphate + H2O (R02722, EC 4.2.1.20). Catalysed by tryptophan synthase alpha chain: FV140_09050; tryptophan synthase beta chain: trpB (FV140_09045).

Phenylalanine biosynthesis, chorismate => phenylpyruvate => phenylalanine (module M00024, partly present)
1) Chorismate <=> Prephenate (R01715, EC 5.4.99.5). Catalysed by chorismate mutase: FV140_14860.
2) Prephenate => Phenylpyruvate. Prephenate <=> Phenylpyruvate + H2O + CO2 (R01373, EC 4.2.1.51). Catalysed by prephenate dehydratase: pheA (FV140_00385), FV140_18925.
3) Phenylpyruvate => L-Phenylalanine. L-Phenylalanine + 2-Oxoglutarate <=> Phenylpyruvate + L-Glutamate (R00694, EC 2.6.1.1, 2.6.1.9). Catalysed by aspartate aminotransferase: FV140_01000, FV140_07650, FV140_20335; histidinol-phosphate aminotransferase: FV140_07845, FV140_20255.

Tyrosine biosynthesis, chorismate => HPP => tyrosine (module M00025, partly present)
1) Chorismate => Prephenate. Reaction R01715 (FV140_14860), as in step 1 of module M00024.
2) Prephenate => 3-(4-Hydroxyphenyl)pyruvate. Prephenate + NAD+ <=> 3-(4-Hydroxyphenyl)pyruvate + CO2 + NADH + H+ (R01728, EC 1.3.1.12). Catalysed by prephenate dehydrogenase: FV140_08140.
3) 3-(4-Hydroxyphenyl)pyruvate => L-Tyrosine. L-Tyrosine + 2-Oxoglutarate <=> 3-(4-Hydroxyphenyl)pyruvate + L-Glutamate (R00734, EC 2.6.1.1, 2.6.1.9). Catalysed by aspartate aminotransferase: FV140_01000, FV140_07650, FV140_20335; histidinol-phosphate aminotransferase: FV140_07845, FV140_20255.

Isoleucine biosynthesis, pyruvate => 2-oxobutanoate (module M00535, partly present)
1) Pyruvate => (R)-2-Methylmalate. Reaction R07399. No gene is listed for this step.
2) (R)-2-Methylmalate => 2-Methylmaleate. (R)-2-Methylmalate <=> 2-Methylmaleate + H2O (R03896, EC 4.2.1.35). Catalysed by 3-isopropylmalate/(R)-2-methylmalate dehydratase large subunit: leuC (FV140_13735); 3-isopropylmalate/(R)-2-methylmalate dehydratase small subunit: leuD (FV140_13730).
3) 2-Methylmaleate => D-erythro-3-Methylmalate. 2-Methylmaleate + H2O <=> D-erythro-3-Methylmalate (R03898, EC 4.2.1.35). Catalysed by 3-isopropylmalate/(R)-2-methylmalate dehydratase large subunit: leuC; 3-isopropylmalate/(R)-2-methylmalate dehydratase small subunit: leuD.
4) D-erythro-3-Methylmalate => 2-Oxobutanoate. 2-Oxobutanoate + CO2 + NADH + H+ <=> D-erythro-3-Methylmalate + NAD+ (R00994, EC 1.1.1.85). Catalysed by 3-isopropylmalate dehydrogenase: FV140_13795.

Further reactions
  L-Threonine => 2-Oxobutanoate. L-Threonine <=> 2-Oxobutanoate + Ammonia (R00996, EC 4.3.1.19). Catalysed by threonine dehydratase: FV140_06440, FV140_19430.
  L-Methionine => S-Adenosyl-L-methionine. Orthophosphate + Diphosphate + S-Adenosyl-L-methionine <=> ATP + L-Methionine + H2O (R00177, EC 2.5.1.6). Catalysed by S-adenosylmethionine synthetase: FV140_11430.
  L-Arogenate => L-Phenylalanine. L-Arogenate <=> L-Phenylalanine + H2O + CO2 (R00691, EC 4.2.1.51). Catalysed by prephenate dehydratase: pheA, FV140_18925.
  L-Serine + L-Homocysteine => L-Cystathionine. L-Serine + L-Homocysteine <=> L-Cystathionine + H2O (R01290, EC 4.2.1.22). Catalysed by cystathionine beta-synthase: FV140_16495, FV140_19050.
  D-Ribose 5-phosphate => 5-Phospho-alpha-D-ribose 1-diphosphate. ATP + D-Ribose 5-phosphate <=> AMP + 5-Phospho-alpha-D-ribose 1-diphosphate (R01049, EC 2.7.6.1). Catalysed by ribose-phosphate pyrophosphokinase: FV140_06695.
  Pyruvate => Oxaloacetate. ATP + Pyruvate + HCO3- <=> ADP + Orthophosphate + Oxaloacetate (R00344, EC 6.4.1.1). Catalysed by pyruvate carboxylase: FV140_08315.
  3-Methyl-2-oxobutanoic acid => alpha-Isopropylmalate. alpha-Isopropylmalate + CoA <=> Acetyl-CoA + 3-Methyl-2-oxobutanoic acid + H2O (R01213, EC 2.3.3.13). Catalysed by 2-isopropylmalate synthase: leuA (FV140_11275).
  alpha-Isopropylmalate => (2R,3S)-3-Isopropylmalate. (2R,3S)-3-Isopropylmalate <=> alpha-Isopropylmalate (R10170, EC 4.2.1.33). Catalysed by 3-isopropylmalate/(R)-2-methylmalate dehydratase large subunit: leuC; 3-isopropylmalate/(R)-2-methylmalate dehydratase small subunit: leuD.
  (2R,3S)-3-Isopropylmalate => 4-Methyl-2-oxopentanoate. (2R,3S)-3-Isopropylmalate + NAD+ <=> 4-Methyl-2-oxopentanoate + CO2 + NADH + H+ (R10052, EC 1.1.1.85). Catalysed by 3-isopropylmalate dehydrogenase: FV140_13795.
  L-Aspartate <=> Oxaloacetate. L-Aspartate + 2-Oxoglutarate <=> Oxaloacetate + L-Glutamate (R00355, EC 2.6.1.1). Catalysed by aspartate aminotransferase: FV140_01000, FV140_07650, FV140_20335.
  L-Glutamate => L-Glutamine. ATP + L-Glutamate + Ammonia <=> ADP + Orthophosphate + L-Glutamine (R00253, EC 6.3.1.2). Catalysed by glutamine synthetase: glnA (FV140_08555), glnA (FV140_08575).
  L-Glutamine => L-Glutamate. 2 L-Glutamate + NADP+ <=> L-Glutamine + 2-Oxoglutarate + NADPH + H+ (R00114, EC 1.4.1.13). Catalysed by glutamate synthase (NADPH) large chain: gltB (FV140_09060); glutamate synthase (NADPH) small chain: FV140_09065.
  L-Threonine <=> Glycine. L-Threonine <=> Glycine + Acetaldehyde (R00751, EC 4.1.2.48). Catalysed by threonine aldolase: FV140_08840, FV140_10005.
  Glycine <=> L-Serine. 5,10-Methylenetetrahydrofolate + Glycine + H2O <=> Tetrahydrofolate + L-Serine (R00945, EC 2.1.2.1). Catalysed by glycine hydroxymethyltransferase: FV140_06175, FV140_19840, FV140_20630.
  L-Serine => Pyruvate. L-Serine <=> Pyruvate + Ammonia (R00220, EC 4.3.1.17, 4.3.1.19). Catalysed by L-serine dehydratase: FV140_05095, FV140_19865, FV140_20625; threonine dehydratase: FV140_06440, FV140_19430.
  2-Oxoglutarate <=> L-Glutamate. L-Alanine + 2-Oxoglutarate <=> Pyruvate + L-Glutamate (R00258, EC 2.6.1.2). Catalysed by alanine-synthesizing transaminase: FV140_15480, FV140_18905.
  (S)-1-Pyrroline-5-carboxylate => L-Proline. L-Proline + NAD+ <=> (S)-1-Pyrroline-5-carboxylate + NADH + H+ (R01248, EC 1.5.1.2). Catalysed by pyrroline-5-carboxylate reductase: FV140_17520.
  O-Phospho-L-serine => L-Cysteine. O-Phospho-L-serine + Hydrogen sulfide <=> L-Cysteine + Orthophosphate (R07274, EC 2.5.1.47). Catalysed by cysteine synthase: cysK.
  L-Histidinol => L-Histidine. L-Histidinol + 2 NAD+ + H2O <=> L-Histidine + 2 NADH + 2 H+ (R01158, EC 1.1.1.23). Catalysed by histidinol dehydrogenase: hisD.
  L-Leucine <=> 4-Methyl-2-oxopentanoate. L-Leucine + 2-Oxoglutarate <=> 4-Methyl-2-oxopentanoate + L-Glutamate (R01090, EC 2.6.1.42). Catalysed by branched-chain amino acid aminotransferase: FV140_13790.

Modules complete in this genome
  Valine/isoleucine biosynthesis, pyruvate => valine / 2-oxobutanoate => isoleucine (M00019)
  Serine biosynthesis, glycerate-3P => serine (M00020)
  Cysteine biosynthesis, serine => cysteine (M00021)
  Shikimate pathway, phosphoenolpyruvate + erythrose-4P => chorismate (M00022)
  Histidine biosynthesis, PRPP => histidine (M00026)
  Ornithine biosynthesis, glutamate => ornithine (M00028)
  Formaldehyde assimilation, ribulose monophosphate pathway (M00345)
  Citrate cycle, first carbon oxidation, oxaloacetate => 2-oxoglutarate (M00010)
  Glycolysis, core module involving three-carbon compounds (M00002)
  PRPP biosynthesis, ribose-5P => PRPP (M00005)
  Pentose phosphate pathway, non-oxidative phase, fructose-6P => ribose-5P (M00007)
  Proline biosynthesis, glutamate => proline (M00015)
  Lysine biosynthesis, succinyl-DAP pathway, aspartate => lysine (M00016)
  Threonine biosynthesis, aspartate => homoserine => threonine (M00018)
  Isoleucine biosynthesis, threonine => 2-oxobutanoate => isoleucine (M00570)
  Leucine biosynthesis, 2-oxoisovalerate => 2-oxoisocaproate (M00432)
  Arginine biosynthesis, ornithine => arginine (M00844)
